One subsystem of AGORA2 Enterococcus faecalis E99, a genome-scale metabolic model of Enterococcus faecalis E99, version 2.01: 30 reactions and 35 genes.

1. 6-phospho-beta-glucosidase, EC 3.2.1.86
   Water + Salicin 6-phosphate -> 2-(Hydroxymethyl)phenol + D-Glucose 6-phosphate  (cytosol)
   Genes: WM9_RS12385 or WM9_RS07445 or WM9_RS13770 or WM9_RS07355 or WM9_RS17585 or WM9_RS07350 or WM9_RS13165

2. alpha-D-Glucose 6-phosphate ketol-isomerase, EC 5.3.1.9
   D-Glucose 6-phosphate <-> beta-D-glucose 6-phosphate  (cytosol)
   Genes: WM9_RS13195

3. beta-D-Glucose 6-phosphate ketol-isomerase, EC 5.3.1.9
   beta-D-glucose 6-phosphate <-> D-Fructose 6-phosphate  (cytosol)
   Genes: WM9_RS13195

4. Phosphofructokinase, EC 2.7.1.11
   ATP + D-Fructose 6-phosphate -> ADP + D-Fructose 1,6-bisphosphate + proton  (cytosol)
   Genes: 1169284.3.1088_22.peg

5. Fructose-Bisphosphate Aldolase, EC 4.1.2.13
   D-Fructose 1,6-bisphosphate <-> Dihydroxyacetone phosphate + Glyceraldehyde 3-phosphate  (cytosol)
   Genes: 1169284.3.1209_5.peg

6. Triose-Phosphate Isomerase, EC 5.3.1.1
   Dihydroxyacetone phosphate <-> Glyceraldehyde 3-phosphate  (cytosol)
   Genes: 1169284.3.1879_45.peg

7. Glyceraldehyde-3-Phosphate Dehydrogenase, EC 1.2.1.12, 1.2.1.59
   Glyceraldehyde 3-phosphate + Nicotinamide adenine dinucleotide + hydrogenphosphate <-> 3-Phospho-D-glyceroyl phosphate + proton + Nicotinamide adenine dinucleotide - reduced  (cytosol)

8. Phosphoglycerate Kinase, EC 2.7.2.3
   3-Phospho-D-glycerate + ATP <-> 3-Phospho-D-glyceroyl phosphate + ADP  (cytosol)
   Genes: 1169284.3.1880_30.peg

9. Fructose-Bisphosphatase, EC 3.1.3.11
   D-Fructose 1,6-bisphosphate + Water -> D-Fructose 6-phosphate + hydrogenphosphate  (cytosol)
   Genes: 1169284.3.1460_9.peg

10. Glucose-6-Phosphate Isomerase, EC 5.3.1.9
   D-Glucose 6-phosphate <-> D-Fructose 6-phosphate  (cytosol)
   Genes: 1169284.3.1446_27.peg

11. phosphoglucomutase, EC 5.4.2.2
   beta D-Glucose 1-phosphate <-> beta-D-glucose 6-phosphate  (cytosol)
   Genes: WM9_RS10620 or WM9_RS06180

12. Phosphoglucomutase, EC 5.4.2.2, 5.4.2.5, 5.4.2.8
   D-Glucose 1-phosphate <-> D-Glucose 6-phosphate  (cytosol)

13. Salicin 6 phosphate glucohydrolase, EC 3.2.1.86
   Water + Salicin 6-phosphate -> 2-(Hydroxymethyl)phenol + beta-D-glucose 6-phosphate  (cytosol)
   Genes: WM9_RS12385 or WM9_RS07445 or WM9_RS13770 or WM9_RS07355 or WM9_RS17585 or WM9_RS13165 or WM9_RS07350

14. Arbutin 6-phosphate glucohydrolase, EC 3.2.1.86
   Arbutin 6-phosphate + Water -> D-Glucose 6-phosphate + Hydroquinone  (cytosol)
   Genes: WM9_RS17585 or WM9_RS07445 or WM9_RS12385 or WM9_RS07355 or WM9_RS13770 or WM9_RS13165 or WM9_RS07350

15. Arbutin 6-phosphate glucohydrolase, EC 3.2.1.86
   Arbutin 6-phosphate + Water -> beta-D-glucose 6-phosphate + Hydroquinone  (cytosol)
   Genes: WM9_RS17585 or WM9_RS07355 or WM9_RS13770 or WM9_RS07445 or WM9_RS12385 or WM9_RS07350 or WM9_RS13165

16. Acetyl Coenzyme A Synthetase, EC 6.2.1.1
   Acetate + ATP + Coenzyme A -> Acetyl-CoA + AMP + Diphosphate  (cytosol)

17. pyruvate dehydrogenase (dihydrolipoamide) reversible, EC 2.3.1.12
   S-Acetyldihydrolipoamide + Coenzyme A <-> Acetyl-CoA + dihydrolipoamide  (cytosol)
   Genes: WM9_RS12890

18. pyruvate dehydrogenase (dihydrolipoamide dehydrogenase), EC 1.8.1.4
   dihydrolipoamide + Nicotinamide adenine dinucleotide -> proton + lipoamide + Nicotinamide adenine dinucleotide - reduced  (cytosol)
   Genes: WM9_RS14025 or WM9_RS12895

19. alcohol dehydrogenase (ethanol), EC 1.1.1.1, 1.1.1.71
   Ethanol + Nicotinamide adenine dinucleotide <-> Acetaldehyde + proton + Nicotinamide adenine dinucleotide - reduced  (cytosol)
   Genes: WM9_RS13905 or WM9_RS10300

20. 6-phospho-beta-glucosidase, EC 3.2.1.86
   6-Phospho-beta-D-glucosyl-(1,4)-D-glucose + Water -> D-Glucose 6-phosphate + D-glucose  (cytosol)
   Genes: WM9_RS13165 or WM9_RS07350 or WM9_RS17585 or WM9_RS13770 or WM9_RS07355 or WM9_RS12385 or WM9_RS07445

21. aldose 1-epimerase (glucose), reversible, EC 5.1.3.3
   beta D-glucose <-> D-glucose  (cytosol)
   Genes: WM9_RS11535 or WM9_RS10615

22. Hexokinase (D-Glucose:ATP), EC 2.7.1.1, 2.7.1.2
   ATP + D-glucose -> ADP + D-Glucose 6-phosphate + proton  (cytosol)
   Genes: WM9_RS18480

23. Enolase, EC 4.2.1.11
   D-Glycerate 2-phosphate <-> Water + Phosphoenolpyruvate  (cytosol)
   Genes: 1169284.3.1878_3.peg

24. Pyruvate Kinase, EC 2.7.1.40
   ADP + proton + Phosphoenolpyruvate -> ATP + Pyruvate  (cytosol)
   Genes: 1169284.3.1089_36.peg

25. L-Lactate Dehydrogenase, EC 1.1.1.27
   L-lactate + Nicotinamide adenine dinucleotide <-> proton + Nicotinamide adenine dinucleotide - reduced + Pyruvate  (cytosol)
   Genes: WM9_RS04945 or WM9_RS08880

26. Pyruvate,phosphate dikinase., EC 2.7.9.1
   ATP + hydrogenphosphate + Pyruvate -> AMP + proton + Phosphoenolpyruvate + Diphosphate  (cytosol)
   Genes: WM9_RS11240

27. fructose-1-phosphate kinase, EC 2.7.1.56
   ATP + D-Fructose 1-phosphate -> ADP + D-Fructose 1,6-bisphosphate + proton  (cytosol)
   Genes: (WM9_RS09390 or WM9_RS14715) and (WM9_RS09390 or WM9_RS09510)

28. ATPD-glucose 6-phosphotransferase, EC 2.7.1.1
   ATP + beta D-glucose -> ADP + beta-D-glucose 6-phosphate + proton  (cytosol)
   Genes: WM9_RS18480

29. Phosphofructokinase, EC 2.7.1.11
   ATP + D-Tagatose 6-phosphate -> ADP + proton + D-Tagatose 1,6-biphosphate  (cytosol)
   Genes: ((WM9_RS09390 or WM9_RS14715) and (WM9_RS09390 or WM9_RS09510)) or WM9_RS11345

30. Phosphoglycerate Mutase, EC 5.4.2.1, 5.4.2.11, 5.4.2.12
   D-Glycerate 2-phosphate <-> 3-Phospho-D-glycerate  (cytosol)
   Genes: 1169284.3.203_33.peg or 1169284.3.539_33.peg

Subsystem: Glycolysis/gluconeogenesis